A KEGG organism pathway
Organism: Arthrobacter sp. PGP41 (Prokaryotes > Bacteria > Actinomycetota > Arthrobacter)
Projected from a reference pathway through KEGG orthologs, so not all of it need apply to this organism.

Reaction sequence 1:
1. D-Fructose 6-phosphate <=> D-Mannose 6-phosphate. D-Mannose 6-phosphate <=> D-Fructose 6-phosphate (R00772, EC 5.3.1.8). Catalysed by mannose-6-phosphate isomerase: manA (C3B78_05810).
2. D-Mannose 6-phosphate <=> D-Mannose 1-phosphate (R01818, EC 5.4.2.8). Catalysed by phosphomannomutase: C3B78_03270, C3B78_06065.
3. D-Mannose 1-phosphate => GDP-mannose. GTP + D-Mannose 1-phosphate <=> Diphosphate + GDP-mannose (R00885, EC 2.7.7.13). Catalysed by mannose-1-phosphate guanylyltransferase: C3B78_05550.

Further reactions:
GDP-mannose => GDP-4-dehydro-6-deoxy-D-mannose. GDP-mannose <=> GDP-4-dehydro-6-deoxy-D-mannose + H2O (R00888, EC 4.2.1.47). Catalysed by GDPmannose 4,6-dehydratase: C3B78_15395.
D-Fructose => D-Fructose 6-phosphate. ATP + D-Fructose <=> ADP + D-Fructose 6-phosphate (R00760, EC 2.7.1.4). Catalysed by fructokinase: C3B78_00670, C3B78_04415, C3B78_09060.
D-Fructose 6-phosphate => D-Fructose 1,6-bisphosphate. ATP + D-Fructose 6-phosphate <=> ADP + D-Fructose 1,6-bisphosphate (R00756, EC 2.7.1.11). Catalysed by ATP-dependent phosphofructokinase / diphosphate-dependent phosphofructokinase: C3B78_11140, C3B78_14385.
D-Fructose 1,6-bisphosphate => D-Fructose 6-phosphate. D-Fructose 1,6-bisphosphate + H2O <=> D-Fructose 6-phosphate + Orthophosphate (R00762, EC 3.1.3.11). Catalysed by fructose-1,6-bisphosphatase II: glpX (C3B78_05800).
D-Fructose 6-phosphate <=> D-Fructose 1,6-bisphosphate. Diphosphate + D-Fructose 6-phosphate <=> Orthophosphate + D-Fructose 1,6-bisphosphate (R00764, EC 2.7.1.90). Catalysed by ATP-dependent phosphofructokinase / diphosphate-dependent phosphofructokinase: C3B78_11140, C3B78_14385.
D-Fructose 1,6-bisphosphate <=> D-Glyceraldehyde 3-phosphate. D-Fructose 1,6-bisphosphate <=> Glycerone phosphate + D-Glyceraldehyde 3-phosphate (R01068, EC 4.1.2.13). Catalysed by fructose-bisphosphate aldolase, class II: C3B78_02565, C3B78_04615.
D-Glyceraldehyde 3-phosphate <=> Glycerone phosphate (R01015, EC 5.3.1.1). Catalysed by triosephosphate isomerase (TIM): C3B78_09835.
D-Fructose 1-phosphate <=> Glycerone phosphate + D-Glyceraldehyde (R02568, EC 4.1.2.13). Catalysed by fructose-bisphosphate aldolase, class II: C3B78_02565, C3B78_04615.
D-Fructose 1-phosphate => D-Fructose 1,6-bisphosphate. ATP + D-Fructose 1-phosphate <=> ADP + D-Fructose 1,6-bisphosphate (R13203, EC 2.7.1.56). Catalysed by 1-phosphofructokinase: C3B78_01965.
D-Fructose => D-Fructose 1-phosphate. Protein N(pi)-phospho-L-histidine + D-Fructose <=> Protein histidine + D-Fructose 1-phosphate (R03232, EC 2.7.1.202). Catalysed by fructose PTS system EIIA component: C3B78_13775; fructose PTS system EIIBC or EIIC component: C3B78_01960.
Fructan => D-Fructose. Fructan(n+1) + H2O <=> D-Fructose + Fructan(n) (R00879, EC 3.2.1.80). Catalysed by fructan beta-fructosidase: C3B78_09065, C3B78_11250, C3B78_17445.
L-Rhamnose <=> L-Rhamnulose (R02437, EC 5.3.1.14). Catalysed by L-rhamnose isomerase / sugar isomerase: rhaI (C3B78_16220).
L-Rhamnulose => L-Rhamnulose 1-phosphate. ATP + L-Rhamnulose <=> ADP + L-Rhamnulose 1-phosphate (R03014, EC 2.7.1.5). Catalysed by rhamnulokinase: C3B78_16210.
D-Sorbitol <=> D-Fructose. D-Sorbitol + NAD+ <=> D-Fructose + NADH + H+ (R00875, EC 1.1.1.14). Catalysed by L-iditol 2-dehydrogenase: C3B78_04420.
alpha-D-Glucose <=> D-Fructose (R00878, EC 5.3.1.5). Catalysed by xylose isomerase: C3B78_08260, xylA (C3B78_11755).
D-Sorbitol => Sorbitol 6-phosphate. Protein N(pi)-phospho-L-histidine + D-Sorbitol <=> Protein histidine + Sorbitol 6-phosphate (R05820, EC 2.7.1.198). Catalysed by glucitol/sorbitol PTS system EIIA component: C3B78_08970; glucitol/sorbitol PTS system EIIB component: C3B78_08975; glucitol/sorbitol PTS system EIIC component: C3B78_08980.
D-Sorbitol => alpha-D-Glucose. D-Sorbitol + Oxygen <=> alpha-D-Glucose + Hydrogen peroxide (R11620, EC 1.1.3.41). Catalysed by alditol oxidase: C3B78_00380.
D-Allose 6-phosphate <=> D-Allulose 6-phosphate (R09030, EC 5.3.1.6). Catalysed by ribose 5-phosphate isomerase B: C3B78_01675, C3B78_10710, C3B78_11685.
L-Fuconate => 2-Dehydro-3-deoxy-L-fuconate. L-Fuconate <=> 2-Dehydro-3-deoxy-L-fuconate + H2O (R03688, EC 4.2.1.68). Catalysed by L-fuconate dehydratase: C3B78_17160.
D-Mannitol 1-phosphate <=> D-Fructose 6-phosphate. D-Mannitol 1-phosphate + NAD+ <=> D-Fructose 6-phosphate + NADH + H+ (R00758, EC 1.1.1.17). Catalysed by mannitol-1-phosphate 5-dehydrogenase: C3B78_18895.
Mannitol <=> D-Fructose. Mannitol + NAD+ <=> D-Fructose + NADH + H+ (R00868, EC 1.1.1.67). Catalysed by mannitol 2-dehydrogenase: C3B78_04410.
D-Mannitol 1-phosphate <=> Mannitol. D-Mannitol 1-phosphate + H2O <=> Mannitol + Orthophosphate (R02167, EC 3.1.3.22). Catalysed by mannitol-1-/sugar-/sorbitol-6-phosphatase: C3B78_03190.
Mannitol => D-Mannitol 1-phosphate. Protein N(pi)-phospho-L-histidine + Mannitol <=> Protein histidine + D-Mannitol 1-phosphate (R02704, EC 2.7.1.197). Catalysed by mannitol PTS system EIICBA or EIICB component: C3B78_18900.

This pathway is Fructose and mannose metabolism - Arthrobacter sp. PGP41.
KEGG pathway arth00051
Class: Metabolism > Carbohydrate metabolism

Modules complete in this genome:
GDP-Man biosynthesis, Fru-6P => GDP-Man (M01000)
